ATP-driven transport in an organism or community that the file does not name
Subsystem of ZS_bin_9_pep (JianfengLiu1/Biohydrogen_GEMs_iMeta), a genome-scale metabolic model of an organism or community that the file does not name. It holds 11 reactions and 3 genes.
The model file names no subsystems; reactions are grouped by the subsystem or pathway that their identifiers have in BiGG, VMH, KEGG or MetaCyc, so a group may be only a fragment of its pathway.

1. L-arginine transport via ABC system (ARGabc), EC 3.6.3.21
   L-Arginine [extracellular space] + ATP [cytosol] + H2O [cytosol] → ADP [cytosol] + L-Arginine [cytosol] + H+ [cytosol] + Phosphate [cytosol]
   Genes: ZS_bin_9_GM001255

2. L-asparagine transport via ABC system (ASNabc)
   L-Asparagine [extracellular space] + ATP [cytosol] + H2O [cytosol] → ADP [cytosol] + L-Asparagine [cytosol] + H+ [cytosol] + Phosphate [cytosol]
   Genes: ZS_bin_9_GM001255

3. Glycine transport via ABC system (GLYabc)
   ATP [cytosol] + Glycine [extracellular space] + H2O [cytosol] → ADP [cytosol] + Glycine [cytosol] + H+ [cytosol] + Phosphate [cytosol]
   Genes: ZS_bin_9_GM001255

4. L-lysine transport via ABC system (LYSabc), EC 3.6.3.21
   ATP [cytosol] + H2O [cytosol] + L-Lysine [extracellular space] → ADP [cytosol] + H+ [cytosol] + L-Lysine [cytosol] + Phosphate [cytosol]
   Genes: ZS_bin_9_GM001255

5. NAabc
   ATP [cytosol] + H2O [cytosol] + Sodium [extracellular space] → ADP [cytosol] + H+ [cytosol] + Sodium [cytosol] + Phosphate [cytosol]
   Genes: ZS_bin_9_GM001111

6. NO3abc
   ATP [cytosol] + H2O [cytosol] + Nitrate [extracellular space] → ADP [cytosol] + H+ [cytosol] + Nitrate [cytosol] + Phosphate [cytosol]
   Genes: ZS_bin_9_GM000275

7. PHEabc
   ATP [cytosol] + H2O [cytosol] + L-Phenylalanine [extracellular space] → ADP [cytosol] + H+ [cytosol] + L-Phenylalanine [cytosol] + Phosphate [cytosol]
   Genes: ZS_bin_9_GM001255

8. L-serine transport via ABC system (SERabc)
   ATP [cytosol] + H2O [cytosol] + L-Serine [extracellular space] → ADP [cytosol] + H+ [cytosol] + Phosphate [cytosol] + L-Serine [cytosol]
   Genes: ZS_bin_9_GM001255

9. L-threonine transport via ABC system (THRabc)
   ATP [cytosol] + H2O [cytosol] + L-Threonine [extracellular space] → ADP [cytosol] + H+ [cytosol] + Phosphate [cytosol] + L-Threonine [cytosol]
   Genes: ZS_bin_9_GM001255

10. TRPabc
   ATP [cytosol] + H2O [cytosol] + L-Tryptophan [extracellular space] → ADP [cytosol] + H+ [cytosol] + Phosphate [cytosol] + L-Tryptophan [cytosol]
   Genes: ZS_bin_9_GM001255

11. TYRabc
   ATP [cytosol] + H2O [cytosol] + L-Tyrosine [extracellular space] → ADP [cytosol] + H+ [cytosol] + Phosphate [cytosol] + L-Tyrosine [cytosol]
   Genes: ZS_bin_9_GM001255

Genes: ZS_bin_9_GM001255, ZS_bin_9_GM001111, ZS_bin_9_GM000275